One subsystem of Serinicoccus-marinus (paromita98/RECONSTRUCTION-OF-GENOME-SCALE-METABOLIC-MODEL), a genome-scale metabolic model of Serinicoccus marinus: 33 reactions and 12 genes.

1. Ethanol:NADP+ oxidoreductase, EC 1.1.1.2
   NADP + Ethanol <-> H+ + NADPH + Acetaldehyde  (cytosol)
   Genes: NZ_CP043808_1_991142_992146

2. Glycerol:NADP+ oxidoreductase, EC 1.1.1.2
   NADP + Glycerol <-> H+ + NADPH + D-Glyceraldehyde  (cytosol)
   Genes: NZ_CP043808_1_1669640_1670455 or NZ_CP043808_1_2818949_2818134 or NZ_CP043808_1_991142_992146

3. butanal:NAD+ oxidoreductase (CoA-acylating), EC 1.2.1.10
   NAD + CoA + Butanal <-> H+ + NADH + Butyryl-CoA  (cytosol)

4. butanoyl-CoA:acetyl-CoA C-butanoyltransferase, EC 2.3.1.9, 2.3.1.16
   Acetyl-CoA + Butyryl-CoA <-> CoA + 3-Oxohexanoyl-CoA  (cytosol)
   Genes: NZ_CP043808_1_2551709_2550459 or NZ_CP043808_1_568861_567644

5. (S)-Hydroxyhexanoyl-CoA:NAD+ oxidoreductase, EC 1.1.1.211
   NAD + (S)-Hydroxyhexanoyl-CoA <-> H+ + NADH + 3-Oxohexanoyl-CoA  (cytosol)
   Genes: NZ_CP043808_1_235633_234791 or NZ_CP043808_1_659720_661366

6. (S)-3-Hydroxybutanoyl-CoA:NAD+ oxidoreductase, EC 1.1.1.35
   NAD + (S)-3-Hydroxybutyryl-CoA <-> H+ + NADH + Acetoacetyl-CoA  (cytosol)
   Genes: NZ_CP043808_1_235633_234791 or NZ_CP043808_1_659720_661366

7. Acetyl-CoA:acetyl-CoA C-acetyltransferase, EC 2.3.1.9
   2 Acetyl-CoA <-> CoA + Acetoacetyl-CoA  (cytosol)
   Genes: NZ_CP043808_1_1685026_1683836 or NZ_CP043808_1_2551709_2550525 or NZ_CP043808_1_568861_567644

8. indole-3-ethanol:NADP+ oxidoreductase, EC 1.1.1.2
   NADP + Tryptophol <-> H+ + NADPH + Indoleacetaldehyde  (cytosol)
   Genes: NZ_CP043808_1_991142_992146

9. (S)-3-Hydroxybutanoyl-CoA hydro-lyase, EC 4.2.1.150
   (S)-3-Hydroxybutyryl-CoA <-> H2O + Crotonyl-CoA  (cytosol)

10. (3R)-3-Hydroxybutanoyl-CoA hydro-lyase, EC 4.2.1.150
   (R)-3-Hydroxybutanoyl-CoA <-> H2O + Crotonyl-CoA  (cytosol)

11. rxn03874, EC 4.2.1.150
   H2O + H+ + Crotonyl-CoA <-> 3-Hydroxybutanoyl-CoA  (cytosol)

12. Butyryl-CoA dehydrogenase (Etf complex), EC 1.3.1.109
   2 NADH + Crotonyl-CoA + 2 Oxidizedferredoxin -> 2 NAD + Butyryl-CoA + 2 Reducedferredoxin  (cytosol)
   Genes: NZ_CP043808_1_2274593_2273439 or NZ_CP043808_1_2679320_2680405 or NZ_CP043808_1_871744_872880

13. pyruvate ferredoxin oxidoreductase, EC 1.2.7.1, 1.2.7.2
   H+ + CO2 + Acetyl-CoA + 2 Reducedferredoxin <-> Pyruvate + CoA + 2 Oxidizedferredoxin  (cytosol)

14. PDH2, EC 1.2.7.1, 1.2.7.2
   2 H+ + Pyruvate + CoA + FMN -> CO2 + Acetyl-CoA + FMNH2  (cytosol)

15. 2-oxobutanoate:ferredoxin 2-oxidoreductase (CoA-propionylating), EC 1.2.7.1, 1.2.7.2
   CoA + 2-Oxobutyrate + 2 Oxidizedferredoxin -> H+ + CO2 + Propionyl-CoA + 2 Reducedferredoxin  (cytosol)

16. (S)-3-Hydroxyhexadecanoyl-CoA:NAD+ oxidoreductase, EC 1.1.1.211
   NAD + (S)-3-Hydroxyhexadecanoyl-CoA <-> H+ + NADH + 3-Oxopalmitoyl-CoA  (cytosol)
   Genes: NZ_CP043808_1_235633_234791 or NZ_CP043808_1_659720_661366

17. (S)-3-Hydroxydodecanoyl-CoA:NAD+ oxidoreductase, EC 1.1.1.211
   NAD + (S)-3-Hydroxydodecanoyl-CoA <-> H+ + NADH + 3-Oxododecanoyl-CoA  (cytosol)
   Genes: NZ_CP043808_1_235633_234791 or NZ_CP043808_1_659720_661366

18. (S)-Hydroxydecanoyl-CoA:NAD+ oxidoreductase, EC 1.1.1.211
   NAD + (S)-Hydroxydecanoyl-CoA <-> H+ + NADH + 3-Oxodecanoyl-CoA  (cytosol)
   Genes: NZ_CP043808_1_235633_234791 or NZ_CP043808_1_659720_661366

19. (S)-Hydroxyoctanoyl-CoA:NAD+ oxidoreductase, EC 1.1.1.211
   NAD + (S)-Hydroxyoctanoyl-CoA <-> H+ + NADH + 3-Oxooctanoyl-CoA  (cytosol)
   Genes: NZ_CP043808_1_235633_234791 or NZ_CP043808_1_659720_661366

20. 3alpha,7alpha,24-trihydroxy-5beta-cholestanoyl-CoA:NAD+ oxidoreductase, EC 1.1.1.35
   NAD + 3alpha,7alpha,24-Trihydroxy-5beta-cholestanoyl-CoA <-> H+ + NADH + 3alpha,7alpha-Dihydroxy-5beta-24-oxocholestanoyl-CoA  (cytosol)
   Genes: NZ_CP043808_1_235633_234791 or NZ_CP043808_1_659720_661366

21. 3alpha,7alpha,12alpha,24-tetrahydroxy-5beta-cholestanoyl-CoA:NAD+ oxidoreductase, EC 1.1.1.35
   NAD + 3alpha,7alpha,12alpha,24-Tetrahydroxy-5beta-cholestanoyl-CoA <-> H+ + NADH + 3alpha,7alpha,12alpha-Trihydroxy-5beta-24-oxocholestanoyl-CoA  (cytosol)
   Genes: NZ_CP043808_1_235633_234791 or NZ_CP043808_1_659720_661366

22. 3alpha,7alpha,12alpha,24-tetrahydroxy-5beta-cholestanoyl-CoA:NAD+ oxidoreductase, EC 1.1.1.35
   NAD + (24R,25R)-3alpha,7alpha,12alpha,24-Tetrahydroxy-5beta-cholestan-26- oyl-CoA <-> H+ + NADH + 3alpha,7alpha,12alpha-Trihydroxy-5beta-24-oxocholestanoyl-CoA  (cytosol)
   Genes: NZ_CP043808_1_235633_234791 or NZ_CP043808_1_659720_661366

23. 6-Hydroxyhexanoate:NADP+ oxidoreductase, EC 1.1.1.2
   NADP + 6-Hydroxyhexanoate <-> H+ + NADPH + 6-Oxohexanoate  (cytosol)
   Genes: NZ_CP043808_1_991142_992146

24. (3S)-3-Hydroxyacyl-CoA:NAD+ oxidoreductase, EC 1.1.1.35
   NAD + (Hydroxymethylphenyl)succinyl-CoA <-> H+ + NADH + Benzoylsuccinyl-CoA  (cytosol)
   Genes: NZ_CP043808_1_235633_234791 or NZ_CP043808_1_659720_661366

25. (S)-3-hydroxyacyl-CoA:NAD+ oxidoreductase, EC 1.1.1.35
   H+ + NADH + 3-Oxoadipyl-CoA -> NAD + (3S)-3-Hydroxyadipyl-CoA  (cytosol)
   Genes: NZ_CP043808_1_235633_234791 or NZ_CP043808_1_659720_661366

26. (3S)-3-Hydroxyacyl-CoA:NAD+ oxidoreductase, EC 1.1.1.211
   NAD + (S)-3-Hydroxyacyl-CoA <-> H+ + NADH + 3-Oxoacyl-CoA  (cytosol)
   Genes: NZ_CP043808_1_235633_234791 or NZ_CP043808_1_659720_661366

27. (S)-3-Hydroxytetradecanoyl-CoA:NAD+ oxidoreductase, EC 1.1.1.211
   H+ + NADH + 3-Oxotetradecanoyl-CoA -> NAD + (S)-3-Hydroxytetradecanoyl-CoA  (cytosol)
   Genes: NZ_CP043808_1_235633_234791 or NZ_CP043808_1_659720_661366

28. rxn07680, EC 1.1.1.211
   NAD + 3-Hydroxy-OPC8-CoA <-> H+ + NADH + 3-Oxo-OPC8-CoA  (cytosol)
   Genes: NZ_CP043808_1_235633_234791 or NZ_CP043808_1_659720_661366

29. rxn07684, EC 1.1.1.211
   NAD + 3-Hydroxy-OPC6-CoA <-> H+ + NADH + 3-Oxo-OPC6-CoA  (cytosol)
   Genes: NZ_CP043808_1_235633_234791 or NZ_CP043808_1_659720_661366

30. rxn07688, EC 1.1.1.211
   NAD + 3-Hydroxy-OPC4-CoA <-> H+ + NADH + 3-Oxo-OPC4-CoA  (cytosol)
   Genes: NZ_CP043808_1_235633_234791 or NZ_CP043808_1_659720_661366

31. 3-hydroxy-5-methylhex-4-enoyl-CoA:NAD+ oxidoreductase, EC 1.1.1.35
   NAD + 3-Hydroxy-5-methylhex-4-enoyl-CoA <-> H+ + NADH + 5-Methyl-3-oxo-4-hexenoyl-CoA  (cytosol)
   Genes: NZ_CP043808_1_235633_234791 or NZ_CP043808_1_659720_661366

32. 3-hydroxyacyl-CoA dehydrogenase (3-oxooctadecanoyl-CoA), EC 1.1.1.35
   NAD + (S)-3-Hydroxyoctadecanoyl-CoA -> H+ + NADH + 3-Oxostearoyl-CoA  (cytosol)
   Genes: NZ_CP043808_1_235633_234791 or NZ_CP043808_1_659720_661366

33. 3-Hydroxy-2-methylpropanoate:NAD+ oxidoreductase, EC 1.1.1.35
   NAD + (2R)-3-hydroxy-2-methylpropanoate <-> H+ + NADH + (2S)-2-methyl-3-oxopropanoate  (cytosol)
   Genes: NZ_CP043808_1_235633_234791 or NZ_CP043808_1_659720_661366

Genes: NZ_CP043808_1_1685026_1683836, NZ_CP043808_1_2551709_2550525, NZ_CP043808_1_568861_567644, NZ_CP043808_1_991142_992146, NZ_CP043808_1_1669640_1670455, NZ_CP043808_1_2818949_2818134, NZ_CP043808_1_2551709_2550459, NZ_CP043808_1_235633_234791, NZ_CP043808_1_659720_661366, NZ_CP043808_1_2274593_2273439, NZ_CP043808_1_2679320_2680405, NZ_CP043808_1_871744_872880

Subsystem: pyruvate fermentation to butanol I